Amino sugar and nucleotide sugar metabolism in Octadecabacter arcticus 238
Subsystem of Path2Models BMID000000142459, a genome-scale metabolic model of Octadecabacter arcticus 238. It holds 27 reactions and 20 genes.
The model assigns no subsystems; reactions are grouped by the KEGG pathway of their KEGG reaction, so a group may be only a fragment of its pathway. Arrows are two-way because the pipeline did not curate directions.

1. Protein-N(pai)-phosphohistidine:sugar N(pai)-phosphotransferase, EC 2.7.1.69
   2 H(+) + D-mannopyranose 6-phosphate(2-) + Protein histidine ⇌ D-mannopyranose + Protein N(pi)-phospho-L-histidine  (intracellular)
   Genes: OA238_c02320
   KEGG R02630

2. ATP:D-mannose 6-phosphotransferase, EC 2.7.1.1, 2.7.1.7
   H(+) + D-mannopyranose 6-phosphate(2-) + ADP ⇌ D-mannopyranose + ATP  (intracellular)
   Genes: OA238_c02320
   KEGG R01326

3. UDP-glucose 4-epimerase, EC 5.1.3.2
   UDP-D-glucose(2-) ⇌ UDP-alpha-D-galactose  (intracellular)
   Genes: OA238_c41510
   KEGG R00291

4. UDP-glucuronate 4-epimerase, EC 5.1.3.6
   UDP-alpha-D-galacturonate ⇌ UDP-alpha-D-glucuronate(3-)  (intracellular)
   Genes: OA238_c41340
   KEGG R01385

5. UDP-glucose:NAD+ 6-oxidoreductase, EC 1.1.1.22
   H2O + UDP-D-glucose(2-) + 2 NAD(+) ⇌ 3 H(+) + 2 NADH(2-) + UDP-alpha-D-glucuronate(3-)  (intracellular)
   Genes: OA238_c41330
   KEGG R00286

6. UDP-N-acetylmuramate:NADP+ oxidoreductase, EC 1.1.1.158
   H(+) + NADH(2-) + UDP-N-acetyl-3-O-(1-carboxylatovinyl)-alpha-D-glucosamine ⇌ UDP-N-acetyl-alpha-D-muramate + NAD(+)  (intracellular)
   Genes: OA238_c25780
   KEGG R03191

7. UDP-N-acetylmuramate:NADP+ oxidoreductase, EC 1.1.1.158
   H(+) + UDP-N-acetyl-3-O-(1-carboxylatovinyl)-alpha-D-glucosamine + NADPH ⇌ NADP(+) + UDP-N-acetyl-alpha-D-muramate  (intracellular)
   Genes: OA238_c25780
   KEGG R03192

8. N-Acetyl-D-glucosamine-6-phosphate amidohydrolase, EC 3.5.1.25
   H2O + N-acetyl-D-glucosamine 6-phosphate ⇌ acetate + 2-ammonio-2-deoxy-D-glucopyranose 6-phosphate(1-)  (intracellular)
   Genes: OA238_c26590
   KEGG R02059

9. L-glutamine:D-fructose-6-phosphate isomerase (deaminating), EC 2.6.1.16
   L-glutamine zwitterion + beta-D-fructofuranose 6-phosphate(2-) ⇌ 2-ammonio-2-deoxy-D-glucopyranose 6-phosphate(1-) + L-glutamate  (intracellular)
   Genes: OA238_c28880
   KEGG R00768

10. D-Glucosamine 1-phosphate 1,6-phosphomutase, EC 5.4.2.10, 5.4.2.2
   alpha-D-glucosamine 1-phosphate(1-) ⇌ 2-ammonio-2-deoxy-D-glucopyranose 6-phosphate(1-)  (intracellular)
   Genes: OA238_c27010
   KEGG R02060

11. D-glucosamine-6-phosphate aminohydrolase (ketol isomerizing), EC 3.5.99.6
   H2O + 2-ammonio-2-deoxy-D-glucopyranose 6-phosphate(1-) ⇌ NH4(+) + beta-D-fructofuranose 6-phosphate(2-)  (intracellular)
   Genes: OA238_c28880
   KEGG R00765

12. alpha-D-Glucose 6-phosphate ketol-isomerase, EC 5.3.1.9
   beta-D-fructofuranose 6-phosphate(2-) ⇌ alpha-D-glucose 6-phosphate(2-)  (intracellular)
   Genes: OA238_c22030
   KEGG R02740

13. alpha-D-Glucose 1-phosphate 1,6-phosphomutase, EC 5.4.2.10, 5.4.2.2, 5.4.2.5, 5.4.2.6, 5.4.2.8
   alpha-D-glucose 6-phosphate(2-) ⇌ alpha-D-glucose 1-phosphate(2-)  (intracellular)
   Genes: OA238_c34200
   KEGG R00959

14. UTP:alpha-D-glucose-1-phosphate uridylyltransferase, EC 2.7.7.9
   H(+) + diphosphate(3-) + UDP-D-glucose(2-) ⇌ H(+) + UTP (3-) + alpha-D-glucose 1-phosphate(2-)  (intracellular)
   Genes: OA238_c47910
   KEGG R00289

15. ATP:alpha-D-glucose-1-phosphate adenylyltransferase, EC 2.7.7.27
   H(+) + ATP + alpha-D-glucose 1-phosphate(2-) ⇌ diphosphate(3-) + ADP-D-glucose  (intracellular)
   Genes: OA238_c34160
   KEGG R00948

16. UTP:N-acetyl-alpha-D-glucosamine-1-phosphate uridylyltransferase, EC 2.7.7.23
   H(+) + diphosphate(3-) + UDP-N-acetyl-alpha-D-glucosamine(2-) ⇌ H(+) + UTP (3-) + N-acetyl-alpha-D-glucosamine 1-phosphate(2-)  (intracellular)
   Genes: OA238_c28870
   KEGG R00416

17. Acetyl-CoA:D-glucosamine-1-phosphate N-acetyltransferase, EC 2.3.1.157
   H(+) + CoA + N-acetyl-alpha-D-glucosamine 1-phosphate(2-) ⇌ acetyl-CoA(4-) + alpha-D-glucosamine 1-phosphate(1-)  (intracellular)
   Genes: OA238_c28870
   KEGG R05332

18. acetyl-CoA:D-glucosamine-6-phosphate N-acetyltransferase, EC 2.3.1.4
   H(+) + CoA + N-acetyl-D-glucosamine 6-phosphate ⇌ acetyl-CoA(4-) + 2-ammonio-2-deoxy-D-glucopyranose 6-phosphate(1-)  (intracellular)
   Genes: OA238_c26590
   KEGG R02058

19. CTP:N-acetylneuraminate cytidylyltransferase, EC 2.7.7.43
   H(+) + diphosphate(3-) + CMP-N-acetyl-beta-neuraminate ⇌ N-acetylneuraminate + CTP(3-)  (intracellular)
   Genes: OA238_c45420
   KEGG R01117

20. phosphoenolpyruvate:N-acetyl-D-mannosamine C-(1-carboxyvinyl)transferase (phosphate-hydrolysing, 2-carboxy-2-oxoethyl-forming), EC 2.5.1.56, 4.1.3.19
   H2O + N-acetyl-alpha-D-mannosamine + phosphoenolpyruvate ⇌ N-acetylneuraminate + phosphate  (intracellular)
   Genes: OA238_c45440
   KEGG R01804

21. CTP:N-glycoloylneuraminate cytidylyltransferase, EC 2.7.7.43
   H(+) + diphosphate(3-) + CMP-N-glycoloyl-beta-neuraminate(2-) ⇌ N-glycoloylneuraminate + CTP(3-)  (intracellular)
   Genes: OA238_c45420
   KEGG R04215

22. ATP:alpha-D-glucose 6-phosphotransferase, EC 2.7.1.1, 2.7.1.2
   H(+) + alpha-D-glucose 6-phosphate(2-) + ADP ⇌ ATP + alpha-D-glucose  (intracellular)
   Genes: OA238_c14750 or OA238_c40230
   KEGG R01786

23. Polyphosphate:D-glucose 6-phosphotransferase, EC 2.7.1.63
   an oligophosphate + alpha-D-glucose ⇌ an oligophosphate + alpha-D-glucose 6-phosphate(2-)  (intracellular)
   Genes: OA238_c14750 or OA238_c40230
   KEGG R02189

24. ATP:D-fructose 6-phosphotransferase, EC 2.7.1.1, 2.7.1.4
   H(+) + ADP + beta-D-fructofuranose 6-phosphate(2-) ⇌ beta-D-fructofuranose + ATP  (intracellular)
   Genes: OA238_c10040
   KEGG R00760, R00867

25. Phosphoenolpyruvate:UDP-N-acetyl-D-glucosamine 1-carboxyvinyl-transferase, EC 2.5.1.7
   UDP-N-acetyl-alpha-D-glucosamine(2-) + phosphoenolpyruvate ⇌ UDP-N-acetyl-3-O-(1-carboxylatovinyl)-alpha-D-glucosamine + phosphate  (intracellular)
   Genes: OA238_c23880
   KEGG R00660

26. chitobiose N-acetylglucosaminohydrolase, EC 3.2.1.52
   N,N'-diacetylchitobiose + H2O ⇌ 2 N-acetyl-D-glucosamine  (intracellular)
   Genes: OA238_c22900
   KEGG R00022, R06141

27. phosphoenolpyruvate:N-acetyl-D-mannosamine-6-phosphate C-(1-carboxyvinyl)transferase (phosphate-hydrolysing, 2-carboxy-2-oxoethyl-forming), EC 2.5.1.56, 2.5.1.57
   N-acetyl-D-mannosamine-6-phosphate + H2O + phosphoenolpyruvate ⇌ N-acetylneuraminate-9-phosphate + phosphate  (intracellular)
   Genes: OA238_c45440
   KEGG R04435